A KEGG organism pathway
Organism: Buchnera aphidicola Ua (Uroleucon ambrosiae) (Prokaryotes > Bacteria > Enterobacteria > Buchnera)
Derived from the reference map by orthology, which does not show that the pathway is active here.

[Reaction sequence 1]
1) Sulfate <=> Adenylyl sulfate. ATP + Sulfate <=> Diphosphate + Adenylyl sulfate (R00529, EC 2.7.7.4). Catalysed by sulfate adenylyltransferase subunit 1: cysN (BUAMB_399); sulfate adenylyltransferase subunit 2: cysD (BUAMB_400).
2) Adenylyl sulfate => 3'-Phosphoadenylyl sulfate. ATP + Adenylyl sulfate <=> ADP + 3'-Phosphoadenylyl sulfate (R00509, EC 2.7.1.25). Catalysed by adenylylsulfate kinase: cysC (BUAMB_398).
3) 3'-Phosphoadenylyl sulfate => Sulfite. Thioredoxin + 3'-Phosphoadenylyl sulfate <=> Thioredoxin disulfide + Sulfite + Adenosine 3',5'-bisphosphate (R02021, EC 1.8.4.8). Catalysed by phosphoadenosine phosphosulfate reductase: cysH (BUAMB_402).
4) Sulfite <=> Hydrogen sulfide. Hydrogen sulfide + 3 NADP+ + 3 H2O <=> Sulfite + 3 NADPH + 3 H+ (R00858, EC 1.8.1.2). Catalysed by sulfite reductase (NADPH) flavoprotein alpha-component: cysJ (BUAMB_404); sulfite reductase (NADPH) hemoprotein beta-component: cysI (BUAMB_403).

[Reaction sequence 2]
1) L-Serine => O-Acetyl-L-serine. L-Serine + Acetyl-CoA <=> O-Acetyl-L-serine + CoA (R00586, EC 2.3.1.30). Catalysed by serine O-acetyltransferase: cysE (BUAMB_050).
2) O-Acetyl-L-serine + Hydrogen sulfide => L-Cysteine. O-Acetyl-L-serine + Hydrogen sulfide <=> L-Cysteine + Acetate (R00897, EC 2.5.1.47). Catalysed by cysteine synthase: cysK (BUAMB_062).

[Further reactions]
3'-Phosphoadenylyl sulfate => Adenylyl sulfate. 3'-Phosphoadenylyl sulfate + H2O <=> Adenylyl sulfate + Orthophosphate (R00508, EC 3.1.3.7). Catalysed by 3'(2'), 5'-bisphosphate nucleotidase: cysQ (BUAMB_535).

The pathway described above: Sulfur metabolism - Buchnera aphidicola Ua (Uroleucon ambrosiae)
KEGG pathway buh00920
Class: Metabolism > Energy metabolism

[Modules complete in this genome]
Cysteine biosynthesis, serine => cysteine (M00021)
Assimilatory sulfate reduction, sulfate => H2S (M00176)
